Klebsiella_oxytoca_Metacyc (JunGeng/Microbiota-D3): plant sterol biosynthesis
Organism: Klebsiella oxytoca
3 reactions and 1 gene.

- 4alpha-carboxy-stigmasta-7,24(241)-dien-3beta-ol + NAD+ => CO2 + avenastenone + NADH in the system. 4alpha-carboxy-stigmasta-7,24(241)-dien-3beta-ol dehydrogenase/C4-decarboxylase, encoded by WP_009653274.1.
- 4alpha-carboxy-ergosta-7,24(241)-dien-3beta-ol + NAD+ => CO2 + episterone + NADH in the system. 4alpha-carboxy-ergosta-7,24(241)-dien-3beta-ol hydroxysteroid dehydrogenase / C4-decarboxylase;3beta-hydroxysteroid dehydrogenase/C4-decarboxylase, encoded by WP_009653274.1.
- 4alpha-carboxy-4beta,14alpha-dimethyl-9beta,19-cyclo-5alpha-ergost-24(241)-en-3beta-ol + NAD+ => CO2 + cycloeucalenone + NADH in the system. 3beta-hydroxysteroid dehydrogenase/C4-decarboxylase;3beta-hydroxysteroid dehydrogenase / C4-decarboxylase, encoded by WP_009653274.1.